C5-Branched dibasic acid metabolism in Staphylococcus aureus subsp. aureus (strain ED133)
Subsystem of Path2Models BMID000000142502, a genome-scale metabolic model of Staphylococcus aureus subsp. aureus (strain ED133). It holds 6 reactions and 10 genes.
The model assigns no subsystems; reactions are grouped by the KEGG pathway of their KEGG reaction, so a group may be only a fragment of its pathway. Arrows are two-way because the pipeline did not curate directions.

reaction | equation | compartment | EC | gene rule | PMID
R03898 | H2O + citraconate(2-) <=> D-erythro-3-methylmalate(2-) | intracellular | 4.2.1.35 | SAOV_2096 or SAOV_2097 | -
(2R,3S)-3-methylmalate:NAD+ oxidoreductase | NADH(2-) + CO(2) + 2-oxobutanoate <=> D-erythro-3-methylmalate(2-) + NAD(+) | intracellular | 1.1.1.85, 1.1.1.n5 | SAOV_2095 | -
(R)-2-Methylmalate hydro-lyase | H2O + citraconate(2-) <=> D-citramalate(2-) | intracellular | 4.2.1.35 | SAOV_2096 or SAOV_2097 | -
pyruvate:pyruvate acetaldehydetransferase (decarboxylating) | H(+) + 2 pyruvate <=> CO(2) + 2-acetyllactate | intracellular | 2.2.1.6, 4.1.3.18 | SAOV_2091 or SAOV_2092 or SAOV_2252c | -
2-Acetolactate carboxy-lyase | H(+) + 2-acetyllactate <=> CO(2) + (R)-acetoin | intracellular | 4.1.1.5 | SAOV_2251c or SAOV_2645c | -
Itaconate:CoA ligase (ADP-forming) | CoA + itaconate(2-) + ATP <=> itaconyl-CoA(5-) + ADP + phosphate | intracellular | 6.2.1.5 | SAOV_1248 or SAOV_1249 | -